Cardiolipin Biosynthesis CL(18:1(9Z)/20:1(13Z)/20:1(13Z)/20:1(13Z)) (SMP0081727, PW082743)

Organism: Arabidopsis thaliana
Category: Metabolic

Description
Cardiolipin (CL) is an important component of the inner mitochondrial membrane, and it is essential for the optimal function of numerous enzymes that are involved in mitochondrial energy metabolism (Wikipedia). Cardiolipin biosynthesis occurs mainly in the mitochondria. All membrane-localized enzymes are coloured dark green in the image. First, dihydroxyacetone phosphate (or glycerone phosphate) from glycolysis is used by the chloroplastic enzyme glycerol-3-phosphate dehydrogenase [NAD(+)] to synthesize sn-glycerol 3-phosphate. Second, the mitochondrial enzyme glycerol-3-phosphate acyltransferase esterifies an acyl-group to the sn-1 position of sn-glycerol 3-phosphate to form 1-acyl-sn-glycerol 3-phosphate (lysophosphatidic acid or LPA). Third, the enzyme 1-acyl-sn-glycerol-3-phosphate acyltransferase converts LPA into phosphatidic acid (PA or 1,2-diacyl-sn-glycerol 3-phosphate) by esterifying an acyl-group to the sn-2 position of the glycerol backbone. PA is then transferred to the inner mitochondrial membrane to continue cardiolipin synthesis. Fourth, magnesium-dependent phosphatidate cytidylyltransferase catalyzes the conversion of PA into CDP-diacylglycerol. Fifth, CDP-diacylglycerol--glycerol-3-phosphate 3-phosphatidyltransferase synthesizes phosphatidylglycerophosphate (PGP). Sixth, phosphatidylglycerophosphatase and protein-tyrosine phosphatase dephosphorylates PGP to form phosphatidylglycerol (PG). Last, cardiolipin synthase catalyzes the synthesis of cardiolipin by transferring a phosphatidyl group from a second CDP-diacylglycerol to PG. It requires a divalent metal cation cofactor.

Reactions and transport
1. NADH + Dihydroxyacetone phosphate + Hydrogen Ion => NAD + Glycerol 3-phosphate; enzyme: Glycerol-3-phosphate dehydrogenase [NAD(+)], chloroplastic (DHAPRD)
2. Oleoyl-CoA + Glycerol 3-phosphate => Coenzyme A + LPA(18:1(9Z)/0:0); enzyme: glycerol-3-phosphate acyltransferase 1 (GPAT1)
3. Paullinoyl-CoA + LPA(18:1(9Z)/0:0) => PA(18:1(9Z)/20:1(13Z)) + Coenzyme A; enzyme: 1-acyl-sn-glycerol-3-phosphate acyltransferase 3 (LPAT3)
4. Transport: PA(18:1(9Z)/20:1(13Z)) [Mitochondrial Outer Membrane] => PA(18:1(9Z)/20:1(13Z)) [Mitochondrial Inner Membrane]
5. PA(18:1(9Z)/20:1(13Z)) + Cytidine triphosphate => CDP-DG(18:1(9Z)/20:1(13Z)) + Pyrophosphate; enzyme: Phosphatidate cytidylyltransferase 1 (CDS1); EC 2.7.7.41
6. CDP-DG(18:1(9Z)/20:1(13Z)) + Glycerol 3-phosphate => Cytidine monophosphate + PGP(18:1(9Z)/20:1(13Z)); enzyme: CDP-diacylglycerol--glycerol-3-phosphate 3-phosphatidyltransferase 1, chloroplastic (PGP1); EC 2.7.8.5
7. PGP(18:1(9Z)/20:1(13Z)) + Water => Phosphate + PG(18:1(9Z)/20:1(13Z)); enzyme: Putative dual specificity protein phosphatase DSP8 (AT2G35680)
8. PG(18:1(9Z)/20:1(13Z)) + CDP-DG(20:1(13Z)/20:1(13Z)) => Cytidine monophosphate + CL(18:1(9Z)/20:1(13Z)/20:1(13Z)/20:1(13Z)); enzyme: Cardiolipin synthase (CMP-forming), mitochondrial (CLS)

Linked pathways
Glycolysis via Dihydroxyacetone phosphate

Proteins
Cardiolipin synthase (CMP-forming), mitochondrial (CLS, Q93YW7); Phosphatidate cytidylyltransferase 1 (CDS1, O04928); 1-acyl-sn-glycerol-3-phosphate acyltransferase 3 (LPAT3, Q9SYC8); Putative dual specificity protein phosphatase DSP8 (AT2G35680, Q9ZQP1); glycerol-3-phosphate acyltransferase 1 (GPAT1, Q9SHJ5); CDP-diacylglycerol--glycerol-3-phosphate 3-phosphatidyltransferase 1, chloroplastic (PGP1, O80952); Glycerol-3-phosphate dehydrogenase [NAD(+)] 1, chloroplastic (DHAPRD, Q9SCX9)

Metabolites
CDP-DG(18:1(9Z)/20:1(13Z)); CDP-DG(20:1(13Z)/20:1(13Z)); CL(18:1(9Z)/20:1(13Z)/20:1(13Z)/20:1(13Z)); Coenzyme A; Cytidine monophosphate; Cytidine triphosphate; Dihydroxyacetone phosphate; Glycerol 3-phosphate; Hydrogen Ion; LPA(18:1(9Z)/0:0); NAD; NADH; Oleoyl-CoA; PA(18:1(9Z)/20:1(13Z)); PG(18:1(9Z)/20:1(13Z)); PGP(18:1(9Z)/20:1(13Z)); Paullinoyl-CoA; Phosphate; Pyrophosphate; Water